Urea cycle in Salmonella enterica subsp enterica serovar Newport str Shandong 3
Subsystem of AGORA2 Salmonella enterica subsp enterica serovar Newport str Shandong 3, a genome-scale metabolic model of Salmonella enterica subsp enterica serovar Newport str Shandong 3, version 2.01. It holds 8 reactions and 21 genes.

- Acetyl-CoA + L-glutamate → N-acetyl-L-glutamate(2-) + CoA + H+ in the cytosol. N-acetylglutamate synthase (EC 2.3.1.1), encoded by 1275977.3.1669_1.peg.
- N(2)-acetyl-L-ornithine + H2O ⇌ Acetate + Ornithine in the cytosol. Acetylornithine deacetylase, reversible (EC 3.5.1.14, 3.5.1.16), encoded by 1275977.3.1449_14.peg or 1275977.3.2889.peg or 1275977.3.786_10.peg.
- L-arginine + Glycine ⇌ guanidinoacetic acid + Ornithine in the cytosol. Glycine Amidinotransferase, Cytosolic (EC 2.1.4.1), encoded by G207_RS35750 or WP_001072436.1 or G207_RS43485 or WP_000130175.1 or G207_RS38820.
- Carbamoyl phosphate + Ornithine ⇌ L-citrulline + H+ + phosphate in the cytosol. ornithine carbamoyltransferase (EC 2.1.3.3), encoded by 1275977.3.2328_21.peg or 1275977.3.2334_21.peg.
- H+ + Ornithine → CO2 + Putrescine in the cytosol. Ornithine Decarboxylase (EC 4.1.1.17), encoded by (WP_000839736.1 or WP_001292404.1 or G207_RS30595 or G207_RS32615) or (G207_RS32110 or G207_RS38260 or WP_000132306.1 or WP_000056597.1).
- S-Adenosylmethioninamine + Putrescine → 5-Methylthioadenosine + H+ + Spermidine in the cytosol. Spermidine Synthase (EC 2.5.1.16), encoded by G207_RS41755.
- 2-acetamido-5-oxopentanoate + NADP+ + phosphate ⇌ N-acetyl-L-gamma-glutamyl phosphate(3-) + H+ + NADPH in the cytosol. N-acetyl-g-glutamyl-phosphate reductase (EC 1.2.1.38), encoded by 1275977.3.4149.peg.
- L-Glutamate 5-semialdehyde → 1-Pyrroline-5-carboxylate + H2O + H+ in the cytosol. L-Glutamate 5-Semialdehyde Dehydratase (Spontaneous), no gene assigned.

Genes: 1275977.3.1669_1.peg, 1275977.3.1449_14.peg, 1275977.3.2889.peg, 1275977.3.786_10.peg, 1275977.3.4149.peg, G207_RS35750, WP_001072436.1, G207_RS43485, WP_000130175.1, G207_RS38820, 1275977.3.2328_21.peg, 1275977.3.2334_21.peg, WP_000839736.1, WP_001292404.1, G207_RS30595, G207_RS32615, G207_RS32110, G207_RS38260, WP_000132306.1, WP_000056597.1, G207_RS41755